Alanine and aspartate metabolism in Enterococcus faecalis B3053
Subsystem of AGORA2 Enterococcus faecalis B3053, a genome-scale metabolic model of Enterococcus faecalis B3053, version 2.01. It holds 6 reactions and 7 genes.

reaction | equation | compartment | EC | gene rule | PMID
AGTi: Alanine glyoxylate aminotransferase (irreversible) | L-alanine + glyoxylate -> Glycine + Pyruvate | cytosol | 2.6.1.44 | SAQ_RS05500 and SAQ_RS05500 | -
ALAR: Alanine Racemase | L-alanine <-> D-alanine | cytosol | 5.1.1.1 | 1157363.3.834.peg | -
ALAALA: D-alanine--D-alanine ligase (EC 6.3.2.4) | 2 D-alanine + ATP -> ADP + D-Alanyl-D-alanine + H+ + phosphate | cytosol | 6.3.2.4 | - | -
ARGSL: Argininosuccinate Lyase | N(omega)-(L-Arginino)succinate <-> L-arginine + Fumarate | cytosol | 4.3.2.1 | 1157363.3.2223_25.peg | -
r0127: L-Asparagine Amidohydrolase / Cyanoamino Acid Metabolism / Nitrogen Metabolism Ec:3.5.1.1 Ec:3.5.1.38 | L-asparagine + H2O -> L-aspartate + Ammonium | cytosol | 3.5.1.38 | 1157363.3.1137_15.peg | -
ASPTA: Aspartate Transaminase | 2-Oxoglutarate + L-aspartate <-> L-glutamate + Oxaloacetate | cytosol | 2.6.1.1 | 1157363.3.158.peg or 1157363.3.2233.peg or 1157363.3.875.peg | -